A KEGG organism pathway
Organism: Salmonella enterica subsp. enterica serovar Newport USMARC-S3124.1 (Prokaryotes > Bacteria > Enterobacteria > Salmonella)
Projected from a reference pathway through KEGG orthologs, so not all of it need apply to this organism.

Reaction sequence 1:
1. D-Glyceraldehyde 3-phosphate + Pyruvate <=> 1-Deoxy-D-xylulose 5-phosphate. Pyruvate + D-Glyceraldehyde 3-phosphate <=> 1-Deoxy-D-xylulose 5-phosphate + CO2 (R05636, EC 2.2.1.7). Catalysed by 1-deoxy-D-xylulose-5-phosphate synthase: SN31241_14230.
2. 1-Deoxy-D-xylulose 5-phosphate => 2-C-Methyl-D-erythritol 4-phosphate. 2-C-Methyl-D-erythritol 4-phosphate + NADP+ <=> 1-Deoxy-D-xylulose 5-phosphate + NADPH + H+ (R05688, EC 1.1.1.267). Catalysed by 1-deoxy-D-xylulose-5-phosphate reductoisomerase: SN31241_12140.
3. 2-C-Methyl-D-erythritol 4-phosphate => 4-(Cytidine 5'-diphospho)-2-C-methyl-D-erythritol. 2-C-Methyl-D-erythritol 4-phosphate + CTP <=> 4-(Cytidine 5'-diphospho)-2-C-methyl-D-erythritol + Diphosphate (R05633, EC 2.7.7.60). Catalysed by 2-C-methyl-D-erythritol 4-phosphate cytidylyltransferase: SN31241_40240.
4. 4-(Cytidine 5'-diphospho)-2-C-methyl-D-erythritol => 2-Phospho-4-(cytidine 5'-diphospho)-2-C-methyl-D-erythritol. 4-(Cytidine 5'-diphospho)-2-C-methyl-D-erythritol + ATP <=> 2-Phospho-4-(cytidine 5'-diphospho)-2-C-methyl-D-erythritol + ADP (R05634, EC 2.7.1.148). Catalysed by 4-diphosphocytidyl-2-C-methyl-D-erythritol kinase: SN31241_28610.
5. 2-Phospho-4-(cytidine 5'-diphospho)-2-C-methyl-D-erythritol => 2-C-Methyl-D-erythritol 2,4-cyclodiphosphate. 2-Phospho-4-(cytidine 5'-diphospho)-2-C-methyl-D-erythritol <=> 2-C-Methyl-D-erythritol 2,4-cyclodiphosphate + CMP (R05637, EC 4.6.1.12). Catalysed by 2-C-methyl-D-erythritol 2,4-cyclodiphosphate synthase: SN31241_40230.
6. 2-C-Methyl-D-erythritol 2,4-cyclodiphosphate => 1-Hydroxy-2-methyl-2-butenyl 4-diphosphate. 2-C-Methyl-D-erythritol 2,4-cyclodiphosphate + 2 Reduced ferredoxin <=> 1-Hydroxy-2-methyl-2-butenyl 4-diphosphate + H2O + 2 Oxidized ferredoxin (R08689, EC 1.17.7.1). Catalysed by (E)-4-hydroxy-3-methylbut-2-enyl-diphosphate synthase: SN31241_36290. Alternatively: 1-Hydroxy-2-methyl-2-butenyl 4-diphosphate + H2O + Oxidized flavodoxin <=> 2-C-Methyl-D-erythritol 2,4-cyclodiphosphate + Reduced flavodoxin (R10859, EC 1.17.7.3). Catalysed by (E)-4-hydroxy-3-methylbut-2-enyl-diphosphate synthase: SN31241_36290.
7. 1-Hydroxy-2-methyl-2-butenyl 4-diphosphate => Isopentenyl diphosphate. 1-Hydroxy-2-methyl-2-butenyl 4-diphosphate + 2 Reduced ferredoxin + 2 H+ <=> Isopentenyl diphosphate + 2 Oxidized ferredoxin + H2O (R05884, EC 1.17.7.4). Catalysed by 4-hydroxy-3-methylbut-2-en-1-yl diphosphate reductase: SN31241_10280.
8. Isopentenyl diphosphate <=> Dimethylallyl diphosphate (R01123, EC 5.3.3.2). Catalysed by isopentenyl-diphosphate Delta-isomerase: SN31241_41520.

Reaction sequence 2 (genes listed for only part of it):
1. Dimethylallyl diphosphate + Isopentenyl diphosphate => Geranyl diphosphate. Dimethylallyl diphosphate + Isopentenyl diphosphate <=> Diphosphate + Geranyl diphosphate (R01658, EC 2.5.1.1). Catalysed by farnesyl diphosphate synthase: SN31241_14240.
2. Geranyl diphosphate + Isopentenyl diphosphate => trans,trans-Farnesyl diphosphate. Geranyl diphosphate + Isopentenyl diphosphate <=> Diphosphate + trans,trans-Farnesyl diphosphate (R02003, EC 2.5.1.10). Catalysed by farnesyl diphosphate synthase: SN31241_14240.
3. trans,trans-Farnesyl diphosphate + Isopentenyl diphosphate => Geranylgeranyl diphosphate. Reaction R02061. No gene is listed for this step.

Further reactions:
Acetyl-CoA <=> Acetoacetyl-CoA. 2 Acetyl-CoA <=> CoA + Acetoacetyl-CoA (R00238, EC 2.3.1.9). Catalysed by acetyl-CoA C-acetyltransferase: SN31241_41330.
trans-Anhydromevalonate 5-phosphate => Isopentenyl phosphate. trans-Anhydromevalonate 5-phosphate <=> Isopentenyl phosphate + CO2 (R12895, EC 4.1.1.126). Catalysed by flavin prenyltransferase: SN31241_34630, SN31241_40140.
1-Hydroxy-2-methyl-2-butenyl 4-diphosphate => Dimethylallyl diphosphate. Dimethylallyl diphosphate + 2 Oxidized ferredoxin + H2O <=> 1-Hydroxy-2-methyl-2-butenyl 4-diphosphate + 2 Reduced ferredoxin + 2 H+ (R08210, EC 1.17.7.4). Catalysed by 4-hydroxy-3-methylbut-2-en-1-yl diphosphate reductase: SN31241_10280.
trans,trans-Farnesyl diphosphate => di-trans,poly-cis-Undecaprenyl diphosphate. trans,trans-Farnesyl diphosphate + 8 Isopentenyl diphosphate <=> di-trans,poly-cis-Undecaprenyl diphosphate + 8 Diphosphate (R06447, EC 2.5.1.31). Catalysed by undecaprenyl diphosphate synthase: SN31241_12150.
trans,trans-Farnesyl diphosphate => all-trans-Octaprenyl diphosphate. trans,trans-Farnesyl diphosphate + 5 Isopentenyl diphosphate <=> all-trans-Octaprenyl diphosphate + 5 Diphosphate (R09248, EC 2.5.1.90). Catalysed by octaprenyl-diphosphate synthase: SN31241_44280.

The pathway described above: Terpenoid backbone biosynthesis - Salmonella enterica subsp. enterica serovar Newport USMARC-S3124.1
KEGG pathway senn00900
Class: Metabolism > Metabolism of terpenoids and polyketides

Terpenoids, also known as isoprenoids, are a large class of natural products consisting of isoprene (C5) units. There are two biosynthetic pathways, the mevalonate pathway and the non-mevalonate pathway or the MEP/DOXP pathway, for the terpenoid building blocks: isopentenyl diphosphate (IPP) and dimethylallyl diphosphate (DMAPP). The action of prenyltransferases then generates higher-order building blocks: geranyl diphosphate (GPP), farsenyl diphosphate (FPP), and geranylgeranyl diphosphate (GGPP), which are the precursors of monoterpenoids (C10), sesquiterpenoids (C15), and diterpenoids (C20), respectively. Condensation of these building blocks gives rise to the precursors of sterols (C30) and carotenoids (C40). The MEP/DOXP pathway is absent in higher animals and fungi, but in green plants the MEP/DOXP and mevalonate pathways co-exist in separate cellular compartments. The MEP/DOXP pathway, operating in the plastids, is responsible for the formation of essential oil monoterpenes and linalyl acetate, some sesquiterpenes, diterpenes, and carotenoids and phytol. The mevalonate pathway, operating in the cytosol, gives rise to triterpenes, sterols, and most sesquiterpenes.

Modules complete in this genome:
C10-C20 isoprenoid biosynthesis, bacteria (M00364)
C5 isoprenoid biosynthesis, non-mevalonate pathway (M00096)
